One subsystem of AGORA2 Escherichia coli PA22, a genome-scale metabolic model of Escherichia coli PA22, version 2.01: 7 reactions and 10 genes.

1. N-acetylglutamate synthase, EC 2.3.1.1
   Acetyl-CoA + L-glutamate => N-acetyl-L-glutamate(2-) + CoA + H+  (cytosol)
   Genes: 1005497.3.3947_1.peg

2. Acetylornithine deacetylase, reversible, EC 3.5.1.14, 3.5.1.16
   N(2)-acetyl-L-ornithine + H2O <=> Acetate + Ornithine  (cytosol)
   Genes: 1005497.3.2005.peg or 1005497.3.2480_10.peg or 1005497.3.3780.peg or 1005497.3.4527.peg

3. ornithine carbamoyltransferase, EC 2.1.3.3
   Carbamoyl phosphate + Ornithine <=> L-citrulline + H+ + phosphate  (cytosol)
   Genes: 1005497.3.52_21.peg

4. Ornithine Decarboxylase, EC 4.1.1.17
   H+ + Ornithine => CO2 + Putrescine  (cytosol)
   Genes: ECPA22_RS06835 or ECPA22_RS20690

5. Spermidine Synthase, EC 2.5.1.16
   S-Adenosylmethioninamine + Putrescine => 5-Methylthioadenosine + H+ + Spermidine  (cytosol)
   Genes: ECPA22_RS23620

6. N-acetyl-g-glutamyl-phosphate reductase, EC 1.2.1.38
   2-acetamido-5-oxopentanoate + NADP+ + phosphate <=> N-acetyl-L-gamma-glutamyl phosphate(3-) + H+ + NADPH  (cytosol)
   Genes: 1005497.3.5106.peg

7. L-Glutamate 5-Semialdehyde Dehydratase (Spontaneous)
   L-Glutamate 5-semialdehyde => 1-Pyrroline-5-carboxylate + H2O + H+  (cytosol)

Genes: 1005497.3.3947_1.peg, 1005497.3.2005.peg, 1005497.3.2480_10.peg, 1005497.3.3780.peg, 1005497.3.4527.peg, 1005497.3.5106.peg, 1005497.3.52_21.peg, ECPA22_RS06835, ECPA22_RS20690, ECPA22_RS23620

Subsystem: Urea cycle